alpha-Linolenic acid metabolism - Mycolicibacterium neoaurum VKM Ac-1815D
KEGG pathway mne00592
Organism: Mycolicibacterium neoaurum VKM Ac-1815D (Prokaryotes > Bacteria > Actinomycetota > Mycolicibacterium)
The steps and any description are KEGG's general ones. This genome's genes are matched to them by orthology.
Class: Metabolism > Lipid metabolism

Reactions
  OPC8-CoA => trans-2-Enoyl-OPC8-CoA. OPC8-CoA + FAD <=> trans-2-Enoyl-OPC8-CoA + FADH2 (R07888, EC 1.3.3.6). Catalysed by acyl-CoA oxidase: D174_18625.
  3-Oxo-OPC8-CoA => OPC6-CoA. OPC6-CoA + Acetyl-CoA <=> CoA + 3-Oxo-OPC8-CoA (R07891, EC 2.3.1.16). Catalysed by acetyl-CoA acyltransferase: D174_12700, D174_16345, D174_19895, D174_21220, D174_21665, D174_24510, D174_24600.
  OPC6-CoA => trans-2-Enoyl-OPC6-CoA. OPC6-CoA + FAD <=> trans-2-Enoyl-OPC6-CoA + FADH2 (R07892, EC 1.3.3.6). Catalysed by acyl-CoA oxidase: D174_18625.
  3-Oxo-OPC6-CoA => OPC4-CoA. OPC4-CoA + Acetyl-CoA <=> CoA + 3-Oxo-OPC6-CoA (R07895, EC 2.3.1.16). Catalysed by acetyl-CoA acyltransferase: D174_12700, D174_16345, D174_19895, D174_21220, D174_21665, D174_24510, D174_24600.
  OPC4-CoA => trans-2-Enoyl-OPC4-CoA. OPC4-CoA + FAD <=> trans-2-Enoyl-OPC4-CoA + FADH2 (R07896, EC 1.3.3.6). Catalysed by acyl-CoA oxidase: D174_18625.
  3-Oxo-OPC4-CoA => (+)-7-Isojasmonic acid CoA. (+)-7-Isojasmonic acid CoA + Acetyl-CoA <=> CoA + 3-Oxo-OPC4-CoA (R07899, EC 2.3.1.16). Catalysed by acetyl-CoA acyltransferase: D174_12700, D174_16345, D174_19895, D174_21220, D174_21665, D174_24510, D174_24600.
